One subsystem of iNX1344_original (zoey-rw/soil_microbe_GEMs), a genome-scale metabolic model of an organism or community that the file does not name: 9 reactions and 15 genes.

- M00620 → M00001 + M00411 in the cytosol. Rnxatu0110, encoded by Atu4789. Closed in the default model.
- M00001 + M00006 + M01328 → M00079 + M00005 + M00026 + M00061 in the cytosol. Rnxatu0116, encoded by Atu6015 and Atu6019 and Atu6021 and Atu6018 and Atu6017. Closed in the default model.
- M00079 + M00778 → M00001 + M02007 in the cytosol. Rnxatu0108, encoded by Atu0702.
- M00079 + M00615 → M00001 + M00011 + M00411 in the cytosol. Rnxatu0109, encoded by Atu3140. Closed in the default model.
- M00729 → M00001 + M00615 in the cytosol. 5-Dehydro-4-deoxy-D-glucarate hydro-lyase (decarboxylating), encoded by Atu3029. Closed in the default model.
- M00728 → M00001 + M00201 in the cytosol. Rnxatu0114, encoded by Atu2822 or Atu3817. Closed in the default model.
- M00003 + M00326 → M00079 + M00004 + M07547 in the cytosol. Rnxatu0115, encoded by Atu3143 or Atu3972. Closed in the default model.
- M07547 → M07548 in the cytosol. Rnxatu0111, encoded by Atu3138. Closed in the default model.
- M07548 → M00615 in the cytosol. Rnxatu0112, encoded by Atu3139. Closed in the default model.

Subsystem: Ascorbate and aldarate metabolism